AGORA2 Enterococcus casseliflavus EC20: N-glycan degradation
Organism: Enterococcus casseliflavus EC20
6 reactions and 34 genes.

1. alpha-L-fucoside fucohydrolase
   alpha-L-Fucoside + H2O <-> L-fucose + alcohol  (cytosol)
   Genes: WP_015508891.1 or ECBG_RS0114075 or WP_015508892.1 or WP_015510292.1

2. CMP-N-acetylneuraminate:alpha-N-acetylneuraminyl-2,3-beta-D-galactoside alpha-2,8-N-acetylneuraminyltransferase
   CMP-N-acetyl-beta-neuraminate(2-) + alpha-N-acetylneuraminosyl-(2->3)-beta-D-galactosyl-(1->4)-beta-D-glucosylceramide(1-) <-> CMP + GD3 + H+  (cytosol)
   Genes: ECBG_RS0101955

3. CMP-N-acetylneuraminate:alpha-N-acetylneuraminyl-2,3-beta-D-galactoside alpha-2,8-N-acetylneuraminyltransferase
   alpha-N-Acetylneuraminyl-2,3-beta-D-galactosyl-R + CMP-N-acetyl-beta-neuraminate(2-) <-> alpha-N-Acetylneuraminyl-2,8-alpha-N-acetylneuraminyl-2,3-beta-D- galactosyl-R + CMP + H+  (cytosol)
   Genes: ECBG_RS0101955

4. Acylneuraminyl hydrolase
   N-acetylneuraminate + GT1b <-> GQ1 + H2O  (cytosol)
   Genes: ECBG_RS0107030 or ECBG_RS0112525 or ECBG_RS0114330 or ECBG_RS0112545 or WP_015508836.1 or ECBG_RS0109345 or ECBG_RS0109370 or ECBG_RS0100570 or WP_026008113.1 or WP_015510114.1 or ECBG_RS0101570 or ECBG_RS0113455 or ECBG_RS0110895 or ECBG_RS0114500 or ECBG_RS0109365 or WP_015509309.1 or ECBG_RS0108570

5. Acylneuraminyl hydrolase
   N-acetylneuraminate + D-galactosyl-N-acylsphingosine + H+ <-> N-Acetylneuraminyl-Galactosylceramide + H2O  (cytosol)
   Genes: ECBG_RS0107030 or ECBG_RS0112525 or ECBG_RS0114330 or ECBG_RS0112545 or ECBG_RS0109370 or ECBG_RS0100570 or WP_026008113.1 or WP_015510114.1 or WP_015508836.1 or ECBG_RS0109345 or ECBG_RS0110895 or ECBG_RS0114500 or ECBG_RS0109365 or ECBG_RS0101570 or ECBG_RS0113455 or ECBG_RS0108570 or WP_015509309.1

6. D-Galactosyl-N-acetyl-D-galactosaminyl-(N-acetylneuraminyl)-D- galactosyl-D-glucosylceramide galactohydrolase
   ganglioside GM1 + H2O <-> N-Acetyl-D-galactosaminyl-1,4-beta-N-acetylneuraminyl-2,3-alpha-D- galactosyl-1,4-beta-D-glucosylceramide + D-Galactose  (cytosol)
   Genes: ECBG_RS0100470 or ECBG_RS0108905 or ECBG_RS0112615 or WP_015508800.1 or ECBG_RS0115440 or ECBG_RS0100145 or WP_015509541.1 or WP_015509540.1 or ECBG_RS0111220 or ECBG_RS0102285 or ECBG_RS0106735 or ECBG_RS0102290